Pathway: ABC transporters - Shewanella baltica OS155
KEGG pathway sbl02010
Organism: Shewanella baltica OS155 (Prokaryotes > Bacteria > other Gammaproteobacteria > Shewanella)
Derived from the reference map by orthology, which does not show that the pathway is active here.
Class: Environmental Information Processing > Membrane transport

The ATP-binding cassette (ABC) transporters form one of the largest known protein families, and are widespread in bacteria, archaea, and eukaryotes. They couple ATP hydrolysis to active transport of a wide variety of substrates such as ions, sugars, lipids, sterols, peptides, proteins, and drugs. The structure of a prokaryotic ABC transporter usually consists of three components; typically two integral membrane proteins each having six transmembrane segments, two peripheral proteins that bind and hydrolyze ATP, and a periplasmic (or lipoprotein) substrate-binding protein. Many of the genes for the three components form operons as in fact observed in many bacterial and archaeal genomes. On the other hand, in a typical eukaryotic ABC transporter, the membrane spanning protein and the ATP-binding protein are fused, forming a multi-domain protein with the membrane-spanning domain (MSD) and the nucleotide-binding domain (NBD).

[Interactions and regulation (reference wiring, genes placed by orthology)]
  Sulfate/Thiosulfate is linked to the complex of Sbal_0994 [cysA] + Sbal_0995 [cysW] + Sbal_0996 [cysU] + Sbal_0997 [cysP] (relation type not given).
  Orthophosphate is linked to the complex of Sbal_1540 [pstB] + Sbal_1539 [pstA] + Sbal_1538 [pstC] + Sbal_1380 [pstS] (relation type not given).
  Tungstate is linked to the complex of Sbal_0080 [tupC] + Sbal_0081 [tupB] + Sbal_0082 [tupA] (relation type not given).
  Sodium cation is linked to the complex of Sbal_4279 [natA] + Sbal_4280 [natB] (relation type not given).
  Fe3+ is linked to the complex of Sbal_0603 [afuC] + Sbal_0602 [afuB] + Sbal_0601 [afuA] (relation type not given).
  Molybdate is linked to the complex of Sbal_3701 [modF] + Sbal_0290 [modC]/Sbal_3540 [modC] + Sbal_0289 [modB]/Sbal_3539 [modB] + Sbal_0288 [modA]/Sbal_3538 [modA]/Sbal_3674 [modA] (relation type not given).
  Lipoprotein is linked to the complex of Sbal_2403 [lolD] + Sbal_2402 [lolC_E_F]/Sbal_2404 [lolC_E_F] (relation type not given).
  Putrescine is linked to the complex of Sbal_1111 [potI] + Sbal_1109 [potG] + Sbal_1108 [potF] + Sbal_1110 [potH] (relation type not given).
  L-Arginine/L-Lysine/L-Histidine is linked to the complex of Sbal_3392 [artP] + Sbal_3393 [artQ] + Sbal_3394 [artR] (relation type not given).
  Lipopolysaccharide is linked to the complex of Sbal_3667 [lptB] + Sbal_3107 [lptG] + Sbal_3108 [lptF] (relation type not given).
  Heme is linked to the complex of Sbal_0228 [ccmA] + Sbal_0227 [ccmB] + Sbal_0226 [ccmC] (relation type not given).
  Betaine/Choline/L-Proline is linked to the complex of Sbal_2297 [proV] + Sbal_2298 [proW] + Sbal_2299 [proX] (relation type not given).
  Phospholipid is linked to the complex of Sbal_3662 [mlaF] + Sbal_3661 [mlaE] + Sbal_3659 [mlaC] + Sbal_3660 [mlaD] + Sbal_3658 [mlaB] (relation type not given).
  Vitamin B12 is linked to Sbal_3358 [btuF] (relation type not given).
  Biotin is linked to Sbal_0091 [ecfT] (relation type not given).

[Genes]
  Sbal_0997: sulfate ABC transporter, periplasmic sulfate-binding protein [K02048]
  Sbal_0996: sulfate ABC transporter, inner membrane subunit CysT [K02046]
  Sbal_0995: sulfate ABC transporter, inner membrane subunit CysW [K02047]
  Sbal_0994: sulfate ABC transporter, ATPase subunit [K02045; EC 7.3.2.3]
  Sbal_0082: extracellular solute-binding protein, family 1 [K05772]
  Sbal_0081: binding-protein-dependent transport systems inner membrane component [K05773]
  Sbal_0080: ABC transporter related [K06857; EC 7.3.2.6]
  Sbal_0288: molybdenum ABC transporter, periplasmic molybdate-binding protein [K02020]
  Sbal_3538: molybdenum ABC transporter, periplasmic molybdate-binding protein [K02020]
  Sbal_3674: molybdenum ABC transporter, periplasmic molybdate-binding protein [K02020]
  Sbal_0289: molybdate ABC transporter, inner membrane subunit [K02018]
  Sbal_3539: molybdate ABC transporter, inner membrane subunit [K02018]
  Sbal_0290: ABC transporter related [K02017; EC 7.3.2.5]
  Sbal_3540: molybdate ABC transporter, ATPase subunit [K02017; EC 7.3.2.5]
  Sbal_3701: ABC transporter related [K05776]
  Sbal_0601: extracellular solute-binding protein, family 1 [K02012]
  Sbal_0602: binding-protein-dependent transport systems inner membrane component [K02011]
  Sbal_0603: ABC transporter related [K02010; EC 7.2.2.7]
  Sbal_1108: extracellular solute-binding protein, family 1 [K11073]
  Sbal_1111: binding-protein-dependent transport systems inner membrane component [K11074]
  Sbal_1110: binding-protein-dependent transport systems inner membrane component [K11075]
  Sbal_1109: spermidine/putrescine ABC transporter ATPase subunit [K11076; EC 7.6.2.16]
  Sbal_2299: Substrate-binding region of ABC-type glycine betaine transport system [K02002]
  Sbal_2298: binding-protein-dependent transport systems inner membrane component [K02001]
  Sbal_2297: glycine betaine/L-proline ABC transporter, ATPase subunit [K02000; EC 7.6.2.9]
  Sbal_3659: toluene tolerance family protein [K07323]
  Sbal_3660: Mammalian cell entry related domain protein [K02067]
  Sbal_3661: protein of unknown function DUF140 [K02066]
  Sbal_3658: SpoIIAA family protein [K07122]
  Sbal_3662: ABC transporter related [K02065]
  Sbal_1380: phosphate binding protein [K02040]
  Sbal_1538: binding-protein-dependent transport systems inner membrane component [K02037]
  Sbal_1539: phosphate ABC transporter, inner membrane subunit PstA [K02038]
  Sbal_1540: phosphate ABC transporter, ATPase subunit [K02036; EC 7.3.2.1]
  Sbal_3392: extracellular solute-binding protein, family 3 [K23059]
  Sbal_3393: polar amino acid ABC transporter, inner membrane subunit [K17077]
  Sbal_3394: ABC transporter related [K23060; EC 7.4.2.1]
  Sbal_1615: extracellular solute-binding protein, family 5 [K19226]
  Sbal_1614: binding-protein-dependent transport systems inner membrane component [K19227]
  Sbal_1613: binding-protein-dependent transport systems inner membrane component [K19228]
  Sbal_1612: oligopeptide/dipeptide ABC transporter, ATPase subunit [K19229]
  Sbal_1611: ABC transporter related [K19230]
  Sbal_3358: periplasmic binding protein [K06858]
  Sbal_0091: cobalt transport protein [K16785]
  Sbal_4280: transport protein, putative [K09696]
  Sbal_4279: ABC transporter related [K09697; EC 7.2.2.4]
  Sbal_2402: lipoprotein releasing system, transmembrane protein, LolC/E family [K09808]
  Sbal_2404: lipoprotein releasing system, transmembrane protein, LolC/E family [K09808]
  Sbal_2403: lipoprotein releasing system, ATP-binding protein [K09810; EC 7.6.2.-]
  Sbal_0225: Heme exporter protein D (CcmD) [K02196]
  Sbal_0226: heme exporter protein CcmC [K02195]
  Sbal_0227: heme exporter protein CcmB [K02194]
  Sbal_0228: heme exporter protein CcmA [K02193; EC 7.6.2.5]
  Sbal_3108: permease YjgP/YjgQ family protein [K07091]
  Sbal_3107: permease YjgP/YjgQ family protein [K11720]
  Sbal_3667: ABC transporter related [K06861; EC 7.5.2.5]
  Sbal_0173: cell division protein FtsX [K09811]
  Sbal_0172: cell division ATP-binding protein FtsE [K09812]
  Sbal_1683: lipid A ABC exporter, fused ATPase and inner membrane subunits MsbA [K11085; EC 7.5.2.6]
  Sbal_2175: colicin V processing peptidase. Cysteine peptidase. MEROPS family C39 [K13409]
  Sbal_0803: ABC transporter related [K24821]
  Sbal_2801: ABC transporter related [K18893]
  Sbal_4005: ABC transporter related [K12541]
  Sbal_3462: ABC transporter, transmembrane region, type 1 [K16012]
  Sbal_3463: ABC transporter, transmembrane region, type 1 [K16013]
  Sbal_3535: ABC transporter related [K05685; EC 7.6.2.-]
